Alternate Carbon Metabolism in Alistipes shahii WAL 8301
Subsystem of EMBL GEMs Alistipes shahii WAL 8301, a genome-scale metabolic model of Alistipes shahii WAL 8301. It holds 70 reactions and 58 genes.
The model file names no subsystems; reactions are grouped by the subsystem or pathway that their identifiers have in BiGG, VMH, KEGG or MetaCyc, so a group may be only a fragment of its pathway.

- (S)-Propane-1,2-diol [extracellular space] <-> (S)-Propane-1,2-diol [cytosol]. S-Propane-1,2-diol facilitated transport, no gene assigned.
- H+ + L-Lactaldehyde + NADH <-> (S)-Propane-1,2-diol + NAD+ in the cytosol. Lacaldehyde reductase (S-propane-1,2-diol forming) (EC 1.1.1.77), encoded by NQ492_RS07235.
- 5-Dehydro-D-gluconate + H+ + NADPH <-> D-Gluconate + NADP+ in the cytosol. 5-dehydro-D-gluconate reductase (EC 1.1.1.69), encoded by NQ492_RS12890.
- D-Ribulose 5-phosphate <-> D-Arabinose 5-phosphate in the cytosol. Arabinose-5-phosphate isomerase (EC 5.3.1.13), encoded by NQ492_RS03145.
- N-acetylmuramate 6-phosphate + H2O -> N-Acetyl-D-glucosamine 6-phosphate + D-Lactate in the cytosol. N-acetylmuramate 6-phosphate hydrolase (EC 4.2.1.126), encoded by murQ.
- Methanol + NAD+ <-> Formaldehyde + H+ + NADH in the cytosol. Alcohol dehydrogenase (methanol) (EC 1.1.1.244), encoded by NQ492_RS01315.
- D-Glyceraldehyde + H+ + NADH <-> Glycerol + NAD+ in the cytosol. Alcohol dehydrogenase (glycerol) (EC 1.1.1.72), no gene assigned.
- ATP + Glycerol -> ADP + Glycerol 3-phosphate + H+ in the cytosol. Glycerol kinase (EC 2.7.1.30), encoded by glpK.
- Glycerol 3-phosphate + NADP+ <-> Dihydroxyacetone phosphate + H+ + NADPH in the cytosol. Glycerol-3-phosphate dehydrogenase (NADP) (EC 1.1.1.94), encoded by NQ492_RS04780.
- Dihydroxyacetone phosphate + H2O -> Dihydroxyacetone + Phosphate in the cytosol. Alkaline phosphatase (EC 3.1.3.2), encoded by WP_044054018.1.
- D-Tagatose 1,6-biphosphate <-> Dihydroxyacetone phosphate + Glyceraldehyde 3-phosphate in the cytosol. Tagatose-bisphosphate aldolase (EC 4.1.2.40), no gene assigned.
- Acetaldehyde + H2O + NAD+ -> Acetate + 2 H+ + NADH in the cytosol. Aldehyde dehydrogenase (acetaldehyde, NAD) (EC 1.2.1.5), encoded by NQ492_RS07235.
- D-Altronate -> 2-Dehydro-3-deoxy-D-gluconate + H2O in the cytosol. Altronate hydrolase (EC 4.2.1.7), encoded by NQ492_RS13805.
- 2-Dehydro-3-deoxy-D-gluconate + ATP -> 2-Dehydro-3-deoxy-D-gluconate 6-phosphate + ADP + H+ in the cytosol. 2-dehydro-3-deoxygluconokinase (EC 2.7.1.45), encoded by NQ492_RS13785.
- D Arabinose <-> D-Ribulose in the cytosol. L-fucose isomerase (EC 5.3.1.3), encoded by WP_044053964.1.
- Butanal + H2O + Ferredoxin (oxidized form 4:2) <-> Butyrate (n-C4:0) + 3 H+ + Ferredoxin (reduced form 4:2) in the cytosol. Butyraldehyde:ferredoxin oxidoreductase, no gene assigned.
- 2-Oxobutanoate + CoA + Ferredoxin (oxidized form 4:2) <-> CO2 + H+ + Propanoyl-CoA + Ferredoxin (reduced form 4:2) in the cytosol. Pyruvate synthase, encoded by NQ492_RS15935 and NQ492_RS15940 and NQ492_RS15945 and NQ492_RS15950.
- 4-Methyl-2-oxopentanoate + CoA + Ferredoxin (oxidized form 4:2) <-> CO2 + H+ + Isovaleryl-CoA + Ferredoxin (reduced form 4:2) in the cytosol. 4-methyl-2-oxopentaoate dehydrogenase (ferredoxin), encoded by NQ492_RS15935 and NQ492_RS15940 and NQ492_RS15945 and NQ492_RS15950.
- 3-Methyl-2-oxobutanoate + CoA + Ferredoxin (oxidized form 4:2) <-> CO2 + H+ + Isobutyryl-CoA + Ferredoxin (reduced form 4:2) in the cytosol. 3-methyl-2-oxobutanoate dehydrogenase (ferredoxin), encoded by NQ492_RS15935 and NQ492_RS15940 and NQ492_RS15945 and NQ492_RS15950.
- (S)-3-Methyl-2-oxopentanoate + CoA + Ferredoxin (oxidized form 4:2) <-> CO2 + H+ + 2-Methylbutanoyl-CoA + Ferredoxin (reduced form 4:2) in the cytosol. 3-methyl-2-oxopentanoate dehydrogenase (ferredoxin), encoded by NQ492_RS15935 and NQ492_RS15940 and NQ492_RS15945 and NQ492_RS15950.
- Phosphate + Propanoyl-CoA -> CoA + Propanoyl phosphate in the cytosol. Phosphate acetyltransferase (EC 2.3.1.8), no gene assigned.
- ADP + Propanoyl phosphate <-> ATP + Propionate (n-C3:0) in the cytosol. Propionate kinase (EC 2.7.2.15), encoded by NQ492_RS12495.
- 2,4-Dihydroxyhept-2-enedioate -> Pyruvate + Succinic semialdehyde in the cytosol. 2,4-dihydroxyhept-2-ene-1,7-dioic acid aldolase (EC 4.1.2.52), no gene assigned.
- D-tartrate -> H2O + Oxaloacetate in the cytosol. D(-)-tartrate dehydratase (EC 4.2.1.81), encoded by NQ492_RS09185.
- Butanoyl-CoA + FAD + H2O + NAD+ -> Acetoacetyl-CoA + FADH2 + H+ + NADH in the cytosol. Fatty acid oxidation (Butanoyl-CoA ), no gene assigned.
- D-Glucosamine 6-phosphate + H2O -> D-Fructose 6-phosphate + Ammonium in the cytosol. Glucosamine-6-phosphate deaminase (EC 3.5.99.6), encoded by nagB or NQ492_RS01975.
- D-Mannose 6-phosphate <-> D-Fructose 6-phosphate in the cytosol. Mannose-6-phosphate isomerase (EC 5.3.1.8), encoded by NQ492_RS01915 or NQ492_RS06440.
- H2O + Melibiose -> D-Galactose + D-Glucose in the cytosol. A-galactosidase (melibiose) (EC 3.2.1.22), encoded by NQ492_RS07300 or WP_044054408.1.
- ATP + D-Galactose <-> ADP + Alpha-D-Galactose 1-phosphate + H+ in the cytosol. Galactokinase (EC 2.7.1.6), encoded by galK.
- Alpha-D-Galactose 1-phosphate + UDPglucose <-> D-Glucose 1-phosphate + UDPgalactose in the cytosol. UDPglucose--hexose-1-phosphate uridylyltransferase (EC 2.7.7.12), no gene assigned.
- D-Glucose 1-phosphate <-> D-Glucose 6-phosphate in the cytosol. Phosphoglucomutase (EC 5.4.2.5), encoded by gpmI or NQ492_RS14675.
- UDPglucose <-> UDPgalactose in the cytosol. UDPglucose 4-epimerase (EC 5.1.3.2), encoded by NQ492_RS06435 or WP_044054242.1 or NQ492_RS09170.
- Galactitol 1-phosphate + NAD+ <-> H+ + NADH + D-Tagatose 6-phosphate in the cytosol. Galactitol-1-phosphate dehydrogenase (EC 1.1.1.251, 1.1.1.), no gene assigned.
- ATP + D-Tagatose 6-phosphate -> ADP + H+ + D-Tagatose 1,6-biphosphate in the cytosol. Phosphofructokinase (EC 2.7.1.56), encoded by pfkA.
- D-Glucuronate <-> D-Fructuronate in the cytosol. Glucuronate isomerase (D-glucuronate) (EC 5.3.1.12), encoded by uxaC.
- D-Mannonate + NAD+ <-> D-Fructuronate + H+ + NADH in the cytosol. Mannonate oxidoreductase (EC 1.1.1.57), no gene assigned.
- D-Galacturonate <-> D-Tagaturonate in the cytosol. Glucuronate isomerase (D-galacturonate) (EC 5.3.1.12), encoded by uxaC.
- D-Altronate + NAD+ <-> H+ + NADH + D-Tagaturonate in the cytosol. Tagaturonate reductase (EC 1.1.1.58), encoded by NQ492_RS13800.
- ATP + D-Mannose -> ADP + H+ + D-Mannose 6-phosphate in the cytosol. Hexokinase (D-mannose:ATP) (EC 2.7.1.7), no gene assigned.
- D-Mannose 1-phosphate <-> D-Mannose 6-phosphate in the cytosol. Phosphomannomutase (EC 5.4.2.8), encoded by glmM or NQ492_RS16180.
- Hydroxypyruvate <-> 2-Hydroxy-3-oxopropanoate in the cytosol. Hydroxypyruvate isomerase (EC 5.3.1.22), no gene assigned.
- H+ + Hydroxypyruvate + NADH -> (R)-Glycerate + NAD+ in the cytosol. Hydroxypyruvate reductase (NADH) (EC 1.1.1.81), encoded by NQ492_RS14480 or NQ492_RS15785 or NQ492_RS15960.
- Myo-Inositol + NADP+ <-> H+ + NADPH + 2-Inosose in the cytosol. Ketoinositol reductase, encoded by NQ492_RS07500 or NQ492_RS04565.
- H2O + Lactose -> D-Galactose + D-Glucose in the cytosol. B-galactosidase (EC 3.2.1.23), encoded by NQ492_RS09615 or NQ492_RS03535 or NQ492_RS01105.
- H2O + Lactose -> D-Galactose + D-Glucose in the periplasm. B-galactosidase (EC 3.2.1.23), encoded by NQ492_RS07615 or NQ492_RS01105.
- Succinyl-CoA -> (S)-Methylmalonyl-CoA in the cytosol. Methylmalonyl-CoA mutase, encoded by scpA.
- H+ + (S)-Methylmalonyl-CoA -> CO2 + Propanoyl-CoA in the cytosol. Methylmalonyl-CoA decarboxylase (EC 4.1.1.9), no gene assigned.
- (R)-Methylmalonyl-CoA <-> (S)-Methylmalonyl-CoA in the cytosol. Methylmalonyl-CoA epimerase (EC 5.1.99.1), encoded by mce.
- Succinyl-CoA -> (R)-Methylmalonyl-CoA in the cytosol. Methylmalonyl-CoA mutase (EC 5.4.99.2), encoded by scpA or (NQ492_RS03245 and scpA).
- D-Mannonate -> 2-Dehydro-3-deoxy-D-gluconate + H2O in the cytosol. D-mannonate hydrolyase (EC 4.2.1.8), encoded by uxuA.
- Trehalose <-> Maltose in the cytosol. Maltose trehalose isomerase (EC 5.4.99.16), encoded by NQ492_RS02085.
- Maltose + Maltotriose -> D-Glucose + Maltotetraose in the cytosol. Amylomaltase (maltotriose) (EC 2.4.1.25), encoded by NQ492_RS04985.
- Maltose + Maltotetraose -> D-Glucose + Maltopentaose in the cytosol. Amylomaltase (maltotetraose) (EC 2.4.1.25), encoded by NQ492_RS04985.
- Maltose + Maltopentaose -> D-Glucose + Maltohexaose in the cytosol. Amylomaltase (maltopentaose) (EC 2.4.1.25), encoded by NQ492_RS04985.
- Maltose + Maltohexaose -> D-Glucose + Maltoheptaose in the cytosol. Amylomaltase (maltohexaose) (EC 2.4.1.25), encoded by NQ492_RS04985.
- H2O + Maltoheptaose -> D-Glucose + Maltohexaose in the cytosol. Maltodextrin glucosidase (maltoheptaose) (EC 3.2.1.20), encoded by NQ492_RS02085 or NQ492_RS13685 or WP_044054408.1.
- H2O + Maltohexaose -> D-Glucose + Maltopentaose in the cytosol. Maltodextrin glucosidase (maltohexaose) (EC 3.2.1.20), encoded by NQ492_RS02085 or NQ492_RS13685 or WP_044054408.1.
- H2O + Maltopentaose -> D-Glucose + Maltotetraose in the cytosol. Maltodextrin glucosidase (maltopentaose) (EC 3.2.1.74), encoded by NQ492_RS02085 or NQ492_RS13685 or WP_044054408.1.
- H2O + Maltotetraose -> D-Glucose + Maltotriose in the cytosol. Maltodextrin glucosidase (maltotetraose), encoded by NQ492_RS02085 or NQ492_RS13685 or WP_044054408.1.
- H2O + Maltotriose -> D-Glucose + Maltose in the cytosol. Maltodextrin glucosidase (maltotriose) (EC 3.2.1.20), encoded by NQ492_RS02085 or NQ492_RS13685 or WP_044054408.1.
- 2-Oxobutanoate + CoA -> Formate + Propanoyl-CoA in the cytosol. 2-Oxobutanoate formate lyase (EC 2.3.1.54), encoded by pflB or (pflB and pflA).
- ATP + CoA + Phenylacetic acid -> AMP + Phenylacetyl-CoA + Diphosphate in the cytosol. Phenylacetate-CoA ligase (EC 6.2.1.30), no gene assigned.
- 2-Phosphoglycolate + H2O -> Glycolate + Phosphate in the cytosol. Phosphoglycolate phosphatase (EC 3.1.3.18), encoded by NQ492_RS11535.
- H2O + Sucrose -> D-Fructose + D-Glucose in the cytosol. Sucrose hydrolyzing enzyme (EC 3.2.1.48), encoded by NQ492_RS02085.
- ATP + D-Fructose -> ADP + D-Fructose 6-phosphate + H+ in the cytosol. Hexokinase (D-fructose:ATP) (EC 2.7.1.4), encoded by NQ492_RS11035.
- H2O + Alpha,alpha'-Trehalose 6-phosphate -> D-Glucose 6-phosphate + D-Glucose in the cytosol. Trehalose-6-phosphate hydrolase (EC 3.2.1.93), encoded by NQ492_RS05030 or NQ492_RS05025 or NQ492_RS05020.
- H2O + Uridine -> D-Ribose + Uracil in the cytosol. Uridine hydrolase (EC 3.2.2.3), no gene assigned.
- ATP + D-Ribose -> ADP + H+ + Alpha-D-Ribose 5-phosphate in the cytosol. Ribokinase (EC 2.7.1.15), encoded by WP_044054097.1.
- D-Xylose <-> D-Xylulose in the cytosol. Xylose isomerase (EC 5.3.1.5), no gene assigned.
- ATP + D-Xylulose -> ADP + H+ + D-Xylulose 5-phosphate in the cytosol. Xylulokinase (EC 2.7.1.17), no gene assigned.

Genes: NQ492_RS12890, NQ492_RS03145, murQ, NQ492_RS01315, NQ492_RS07235, WP_044054018.1, NQ492_RS13805, NQ492_RS04985, WP_044053964.1, NQ492_RS13785, NQ492_RS09185, NQ492_RS04780, nagB, NQ492_RS01975, galK, NQ492_RS07300, WP_044054408.1, glpK, uxaC, NQ492_RS11035, NQ492_RS14480, NQ492_RS15785, NQ492_RS15960, NQ492_RS07500, NQ492_RS04565, NQ492_RS09615, NQ492_RS03535, NQ492_RS01105, NQ492_RS07615, NQ492_RS01915, NQ492_RS06440, NQ492_RS02085, NQ492_RS13685, mce, scpA, NQ492_RS03245, uxuA, pflB, pflA, pfkA, NQ492_RS11535, gpmI, NQ492_RS14675, glmM, NQ492_RS16180, NQ492_RS15935, NQ492_RS15940, NQ492_RS15945, NQ492_RS15950, NQ492_RS12495, WP_044054097.1, NQ492_RS13800, NQ492_RS05030, NQ492_RS05025, NQ492_RS05020, NQ492_RS06435, WP_044054242.1, NQ492_RS09170